Carbon fixation in photosynthetic organisms in Agrilactobacillus composti DSM 18527 = JCM 14202
Subsystem of Lactobacillus composti DSM 18527 = JCM 14202 (Tjmoutinho/Lactobacillus), a genome-scale metabolic model of Agrilactobacillus composti DSM 18527 = JCM 14202. It holds 4 reactions and 5 genes.
The model file names no subsystems; reactions are grouped by the subsystem or pathway that their identifiers have in BiGG, VMH, KEGG or MetaCyc, so a group may be only a fragment of its pathway.

1. Sedoheptulose 1,7-bisphosphate D-glyceraldehyde-3-phosphate-lyase, EC 4.1.2.-, 4.1.2.13
   Sedoheptulose 1,7-bisphosphate <=> Glycerone-phosphate + D-Erythrose4-phosphate  (cytosol)
   Genes: 1423734_._3_._peg_._148

2. D-Fructose 6-phosphate:D-glyceraldehyde-3-phosphate glycolaldehyde transferase, EC 2.2.1.1
   D-fructose-6-phosphate + Glyceraldehyde3-phosphate <=> D-Xylulose5-phosphate + D-Erythrose4-phosphate  (cytosol)
   Genes: 1423734_._3_._peg_._3186

3. Sedoheptulose 1,7-bisphosphate 1-phosphohydrolase, EC 3.1.3.11, 3.1.3.37
   H2O + Sedoheptulose 1,7-bisphosphate => Phosphate + Sedoheptulose7-phosphate  (cytosol)
   Genes: 1423734_._3_._peg_._2986

4. D-fructose-6-phosphate D-erythrose-4-phosphate-lyase (adding phosphate; acetyl-phosphate-forming), EC 4.1.2.22
   Phosphate + D-fructose-6-phosphate => H2O + Acetylphosphate + D-Erythrose4-phosphate  (cytosol)
   Genes: 1423734_._3_._peg_._2014 or 1423734_._3_._peg_._2194